A KEGG organism pathway
Organism: Streptomyces reticuli (Prokaryotes > Bacteria > Actinomycetota > Streptomyces)
The steps and any description are KEGG's general ones. This genome's genes are matched to them by orthology.

Reaction sequence 1:
1) Nitrate => Nitrite. Nitrite + Acceptor + H2O <=> Nitrate + Reduced acceptor (R00798, EC 1.7.99.-). Catalysed by assimilatory nitrate reductase electron transfer subunit: nasB (TUE45_03078); assimilatory nitrate reductase catalytic subunit: nasC (TUE45_03069).
2) Nitrite => Ammonia. Ammonia + 3 NAD+ + 2 H2O <=> Nitrite + 3 NADH + 3 H+ (R00787, EC 1.7.1.15). Catalysed by nitrite reductase (NADH) large subunit: nasD (TUE45_03079); nitrite reductase (NADH) small subunit: nirD (TUE45_03080).

Name of this pathway: Nitrogen cycle - Streptomyces reticuli
KEGG pathway srw01310
Class: Pathway map

This map is essentially the same as map00910 Nitrogen metabolism, but an emphasis here is how chemical compounds are transformed as a biogeochemical cycle and how different microorganisms are involved in specific transformation processes represented by KEGG module M numbers. They include: nitrogen fixation of converting atmospheric nitrogen to ammonia by diazotrophs, such as Rhizobium and Klebsiella, nitrification or oxidation of ammonia to nitrite and nitrate by denitrifying bacteria, such as Nitrosospira, denitrification or reduction of nitrate ultimately to molecular nitrogen by denitrifying bacteria, such as Pseudomonas, dissimilatory nitrate reduction from nitrate to ammonia by many bacteria including Enterobacteria, and annamox or anaerobic ammonium oxidation for conversion of nitrite and ammonium ion directly to molecular nitrogen by certain Planctomycetota. In the nitrogen cycle, eukaryotes are involved only in the energy-consuming assimilatory nitrate reduction. More details of organism groups responsible for each transformation step can be viewed from Taxonomy mapping.
